Cardiolipin Biosynthesis CL(i-13:0/a-15:0/i-15:0/i-14:0)[rac] (SMP0417692)

Organism: Mus musculus
Category: Metabolite Pathway / Metabolic

Summary
Cardiolipin (CL) is an important component of the inner mitochondrial membrane where it constitutes about 20% of the total lipid composition. It is essential for the optimal function of numerous enzymes that are involved in mitochondrial energy metabolism (Wikipedia). Cardiolipin biosynthesis occurs mainly in the mitochondria, but there also exists an alternative synthesis route for CDP-diacylglycerol that takes place in the endoplasmic reticulum. This second route may supplement this pathway. All membrane-localized enzymes are coloured dark green in the image. First, dihydroxyacetone phosphate (or glycerone phosphate) from glycolysis is used by the cytosolic enzyme glycerol-3-phosphate dehydrogenase [NAD(+)] to synthesize sn-glycerol 3-phosphate. Second, the mitochondrial outer membrane enzyme glycerol-3-phosphate acyltransferase esterifies an acyl-group to the sn-1 position of sn-glycerol 3-phosphate to form 1-acyl-sn-glycerol 3-phosphate (lysophosphatidic acid or LPA). Third, the enzyme 1-acyl-sn-glycerol-3-phosphate acyltransferase converts LPA into phosphatidic acid (PA or 1,2-diacyl-sn-glycerol 3-phosphate) by esterifying an acyl-group to the sn-2 position of the glycerol backbone. PA is then transferred to the inner mitochondrial membrane to continue cardiolipin synthesis. Fourth, magnesium-dependent phosphatidate cytidylyltransferase catalyzes the conversion of PA into CDP-diacylglycerol. Fifth, CDP-diacylglycerol--glycerol-3-phosphate 3-phosphatidyltransferase synthesizes phosphatidylglycerophosphate (PGP). Sixth, phosphatidylglycerophosphatase and protein-tyrosine phosphatase dephosphorylates PGP to form phosphatidylglycerol (PG). Last, cardiolipin synthase catalyzes the synthesis of cardiolipin by transferring a phosphatidyl group from a second CDP-diacylglycerol to PG. It requires a divalent metal cation cofactor.

References
PMID 3027100, PMID 3755721, PMID 3015943, PMID 1721057, PMID 16682971, PMID 16141072